A KEGG organism pathway
Organism: Azotobacter chroococcum (Prokaryotes > Bacteria > other Gammaproteobacteria > Azotobacter)
Projected from a reference pathway through KEGG orthologs, so not all of it need apply to this organism.

## Reaction sequence 1
Step 1: alpha-D-Glucose => alpha-D-Glucose 6-phosphate. ATP + alpha-D-Glucose <=> ADP + alpha-D-Glucose 6-phosphate (R01786, EC 2.7.1.2). Catalysed by glucokinase: glk2 (Achr_27080), Achr_37700, glk (Achr_e1000).
Step 2: alpha-D-Glucose 6-phosphate <=> D-Fructose 6-phosphate (R13199, EC 5.3.1.9). Catalysed by glucose-6-phosphate isomerase: pgi (Achr_19690), Achr_25900, Achr_7920.
Step 3: D-Fructose 6-phosphate => D-Fructose 1,6-bisphosphate. ATP + D-Fructose 6-phosphate <=> ADP + D-Fructose 1,6-bisphosphate (R00756, EC 2.7.1.11). Catalysed by 6-phosphofructokinase 2: pfkB (Achr_23150).
Step 4: D-Fructose 1,6-bisphosphate <=> Glycerone phosphate + D-Glyceraldehyde 3-phosphate (R01068, EC 4.1.2.13). Catalysed by fructose-bisphosphate aldolase, class II: fba (Achr_35420).
Step 5: Glycerone phosphate <=> D-Glyceraldehyde 3-phosphate. D-Glyceraldehyde 3-phosphate <=> Glycerone phosphate (R01015, EC 5.3.1.1). Catalysed by triosephosphate isomerase (TIM): tpiA-3 (Achr_2670).
Step 6: D-Glyceraldehyde 3-phosphate <=> 3-Phospho-D-glyceroyl phosphate. D-Glyceraldehyde 3-phosphate + Orthophosphate + NAD+ <=> 3-Phospho-D-glyceroyl phosphate + NADH + H+ (R01061, EC 1.2.1.12). Catalysed by glyceraldehyde 3-phosphate dehydrogenase (phosphorylating): gapB (Achr_28260).
Step 7: 3-Phospho-D-glyceroyl phosphate <=> 3-Phospho-D-glycerate. ATP + 3-Phospho-D-glycerate <=> ADP + 3-Phospho-D-glyceroyl phosphate (R01512, EC 2.7.2.3). Catalysed by phosphoglycerate kinase: pgk (Achr_35430).
Step 8: 3-Phospho-D-glycerate <=> 2-Phospho-D-glycerate. 2-Phospho-D-glycerate <=> 3-Phospho-D-glycerate (R01518, EC 5.4.2.12). Catalysed by 2,3-bisphosphoglycerate-independent phosphoglycerate mutase: pgm-2 (Achr_22410), pgm-1 (Achr_36430).
Step 9: 2-Phospho-D-glycerate <=> Phosphoenolpyruvate. 2-Phospho-D-glycerate <=> Phosphoenolpyruvate + H2O (R00658, EC 4.2.1.11). Catalysed by enolase 1/2/3: eno (Achr_11580), Achr_22290.
Step 10: Phosphoenolpyruvate => Pyruvate. ATP + Pyruvate <=> ADP + Phosphoenolpyruvate (R00200, EC 2.7.1.40). Catalysed by pyruvate kinase: Achr_11860, pykA-1 (Achr_22310), pykA-1 (Achr_39630).

## Reaction sequence 2
Step 1: Acetyl-CoA + Oxaloacetate <=> Citrate. Citrate + CoA <=> Acetyl-CoA + H2O + Oxaloacetate (R00351, EC 2.3.3.1, 2.3.3.5). Catalysed by citrate synthase: gltA (Achr_18030); 2-methylcitrate synthase: prpC (Achr_23320).
Step 2: Citrate => Isocitrate. Citrate <=> cis-Aconitate + H2O (R01325, EC 4.2.1.3). Catalysed by aconitate hydratase: acnA (Achr_24870); aconitate hydratase 2 / 2-methylisocitrate dehydratase: acnB (Achr_23090), acnB (Achr_2760). Then: Isocitrate <=> cis-Aconitate + H2O (R01900, EC 4.2.1.3). Catalysed by aconitate hydratase: acnA; aconitate hydratase 2 / 2-methylisocitrate dehydratase: acnB. Alternatively: Citrate <=> Isocitrate (R01324, EC 4.2.1.3). Catalysed by aconitate hydratase: acnA; aconitate hydratase 2 / 2-methylisocitrate dehydratase: acnB.
Step 3: Isocitrate => 2-Oxoglutarate. Isocitrate + NADP+ <=> Oxalosuccinate + NADPH + H+ (R01899, EC 1.1.1.42). Catalysed by isocitrate dehydrogenase: icd (Achr_19440). Then: Oxalosuccinate <=> 2-Oxoglutarate + CO2 (R00268, EC 1.1.1.42). Catalysed by isocitrate dehydrogenase: icd. Alternatively: Isocitrate + NADP+ <=> 2-Oxoglutarate + CO2 + NADPH + H+ (R00267, EC 1.1.1.42). Catalysed by isocitrate dehydrogenase: icd.
Step 4: 2-Oxoglutarate + Enzyme N6-(lipoyl)lysine => [Dihydrolipoyllysine-residue succinyltransferase] S-succinyldihydrolipoyllysine. 2-Oxoglutarate + Thiamin diphosphate <=> 3-Carboxy-1-hydroxypropyl-ThPP + CO2 (R00621, EC 1.2.4.2). Catalysed by 2-oxoglutarate dehydrogenase E1 component: sucA (Achr_18090). Then: 3-Carboxy-1-hydroxypropyl-ThPP + Enzyme N6-(lipoyl)lysine <=> [Dihydrolipoyllysine-residue succinyltransferase] S-succinyldihydrolipoyllysine + Thiamin diphosphate (R03316, EC 1.2.4.2). Catalysed by 2-oxoglutarate dehydrogenase E1 component: sucA. Alternatively: 2-Oxoglutarate + Enzyme N6-(lipoyl)lysine <=> [Dihydrolipoyllysine-residue succinyltransferase] S-succinyldihydrolipoyllysine + CO2 (R01700, EC 1.2.4.2). Catalysed by 2-oxoglutarate dehydrogenase E1 component: sucA.
Step 5: [Dihydrolipoyllysine-residue succinyltransferase] S-succinyldihydrolipoyllysine => Succinyl-CoA + Enzyme N6-(dihydrolipoyl)lysine. Succinyl-CoA + Enzyme N6-(dihydrolipoyl)lysine <=> CoA + [Dihydrolipoyllysine-residue succinyltransferase] S-succinyldihydrolipoyllysine (R02570, EC 2.3.1.61). Catalysed by 2-oxoglutarate dehydrogenase E2 component (dihydrolipoamide succinyltransferase): sucB (Achr_18100).
Step 6: Enzyme N6-(dihydrolipoyl)lysine => Enzyme N6-(lipoyl)lysine. Enzyme N6-(dihydrolipoyl)lysine + NAD+ <=> Enzyme N6-(lipoyl)lysine + NADH + H+ (R07618, EC 1.8.1.4). Catalysed by dihydrolipoyl dehydrogenase: lpdA (Achr_18110).
Step 7: Succinyl-CoA <=> Succinate. ATP + Succinate + CoA <=> ADP + Orthophosphate + Succinyl-CoA (R00405, EC 6.2.1.5). Catalysed by succinyl-CoA synthetase alpha subunit: sucD (Achr_18130); succinyl-CoA synthetase beta subunit: sucC (Achr_18120). Alternatively: Succinyl-CoA + Acetate <=> Acetyl-CoA + Succinate (R10343, EC 2.8.3.18). Catalysed by succinyl-CoA:acetate CoA-transferase: Achr_14490, Achr_26350, Achr_26360.
Step 8: Succinate <=> Fumarate. Quinone + Succinate <=> Hydroquinone + Fumarate (R02164, EC 1.3.5.1). Catalysed by succinate dehydrogenase flavoprotein subunit: sdhA (Achr_18060); succinate dehydrogenase iron-sulfur subunit: sdhB (Achr_18070); succinate dehydrogenase cytochrome b subunit: sdhC (Achr_18040); succinate dehydrogenase membrane anchor subunit: sdhD (Achr_18050).
Step 9: Fumarate <=> (S)-Malate. (S)-Malate <=> Fumarate + H2O (R01082, EC 4.2.1.2). Catalysed by fumarate hydratase, class I: fumB (Achr_11840); fumarate hydratase, class II: fumC2 (Achr_13580).
Step 10: (S)-Malate => Oxaloacetate. (S)-Malate + NAD+ <=> Oxaloacetate + NADH + H+ (R00342, EC 1.1.1.37). Catalysed by malate dehydrogenase: mdh (Achr_f210). Alternatively: (S)-Malate + Quinone <=> Oxaloacetate + Hydroquinone (R00361, EC 1.1.5.4). Catalysed by malate dehydrogenase (quinone): mqo (Achr_37720), mqo2 (Achr_9140).

## Reaction sequence 3
Step 1: Oxaloacetate + Propanoyl-CoA <=> 2-Methylcitrate. 2-Methylcitrate + CoA <=> Propanoyl-CoA + Oxaloacetate + H2O (R00931, EC 2.3.3.5). Catalysed by 2-methylcitrate synthase: prpC.
Step 2: 2-Methylcitrate => 2-Methyl-trans-aconitate. 2-Methylcitrate <=> 2-Methyl-trans-aconitate + H2O (R11263, EC 4.2.1.117). Catalysed by 2-methylcitrate dehydratase (2-methyl-trans-aconitate forming): acnD (Achr_23310).
Step 3: 2-Methyl-trans-aconitate <=> (Z)-But-2-ene-1,2,3-tricarboxylate (R11264, EC 5.3.3.-). Catalysed by 2-methylaconitate isomerase: prpF (Achr_23300).
Step 4: (Z)-But-2-ene-1,2,3-tricarboxylate <=> (2S,3R)-3-Hydroxybutane-1,2,3-tricarboxylate. (2S,3R)-3-Hydroxybutane-1,2,3-tricarboxylate <=> (Z)-But-2-ene-1,2,3-tricarboxylate + H2O (R04425, EC 4.2.1.99). Catalysed by aconitate hydratase 2 / 2-methylisocitrate dehydratase: acnB; aconitate hydratase A / 2-methylisocitrate dehydratase: acnA.
Step 5: (2S,3R)-3-Hydroxybutane-1,2,3-tricarboxylate <=> Succinate. (2S,3R)-3-Hydroxybutane-1,2,3-tricarboxylate <=> Pyruvate + Succinate (R00409, EC 4.1.3.30). Catalysed by isocitrate/methylisocitrate lyase: Achr_19360; methylisocitrate lyase: prpB (Achr_23330).
Step 6: Succinate <=> Fumarate. Reaction R02164 (sdhA, sdhB, sdhC, sdhD), as in step 8 of reaction sequence 2.
Step 7: Fumarate <=> (S)-Malate. Reaction R01082 (fumB, fumC2), as in step 9 of reaction sequence 2.
Step 8: (S)-Malate => Oxaloacetate. Reaction R00342 (mdh), as in step 10 of reaction sequence 2. Alternatively: Reaction R00361 (mqo, mqo2), as in step 10 of reaction sequence 2.

## Reaction sequence 4
Step 1: D-Fructose 6-phosphate + D-Glyceraldehyde 3-phosphate <=> D-Erythrose 4-phosphate + D-Xylulose 5-phosphate (R01067, EC 2.2.1.1). Catalysed by transketolase: tktA-3 (Achr_35450).
Step 2: D-Erythrose 4-phosphate + D-Fructose 6-phosphate <=> Sedoheptulose 7-phosphate + D-Glyceraldehyde 3-phosphate. Sedoheptulose 7-phosphate + D-Glyceraldehyde 3-phosphate <=> D-Erythrose 4-phosphate + D-Fructose 6-phosphate (R08575, EC 2.2.1.2). Catalysed by transaldolase: talB-3 (Achr_16650).
Step 3: Sedoheptulose 7-phosphate + D-Glyceraldehyde 3-phosphate <=> D-Ribose 5-phosphate + D-Xylulose 5-phosphate (R01641, EC 2.2.1.1). Catalysed by transketolase: tktA-3.
Step 4: D-Xylulose 5-phosphate <=> D-Ribulose 5-phosphate. D-Ribulose 5-phosphate <=> D-Xylulose 5-phosphate (R01529, EC 5.1.3.1). Catalysed by ribulose-phosphate 3-epimerase: rpe (Achr_4900).
Step 5: D-Ribulose 5-phosphate <=> D-Ribose 5-phosphate. D-Ribose 5-phosphate <=> D-Ribulose 5-phosphate (R01056, EC 5.3.1.6). Catalysed by ribose 5-phosphate isomerase A: rpiA-2 (Achr_3810).

## Reaction sequence 5
Step 1: Acetyl-CoA + Oxaloacetate <=> Citrate. Reaction R00351 (gltA, prpC), as in step 1 of reaction sequence 2.
Step 2: Citrate => cis-Aconitate. Reaction R01325 (acnA, acnB), as in step 2 of reaction sequence 2.
Step 3: cis-Aconitate => Isocitrate. Reaction R01900 (acnA, acnB), as in step 2 of reaction sequence 2.
Step 4: Isocitrate => Glyoxylate. Isocitrate <=> Succinate + Glyoxylate (R00479, EC 4.1.3.1). Catalysed by isocitrate/methylisocitrate lyase: Achr_19360.
Step 5: Acetyl-CoA + Glyoxylate <=> (S)-Malate. (S)-Malate + CoA <=> Acetyl-CoA + H2O + Glyoxylate (R00472, EC 2.3.3.9). Catalysed by malate synthase: glcB (Achr_5800).
Step 6: (S)-Malate <=> Oxaloacetate. Reaction R00342 (mdh), as in step 10 of reaction sequence 2.

## Reaction sequence 6
Step 1: beta-D-Glucose 6-phosphate => D-Glucono-1,5-lactone 6-phosphate. beta-D-Glucose 6-phosphate + NADP+ <=> D-Glucono-1,5-lactone 6-phosphate + NADPH + H+ (R02736, EC 1.1.1.363, 1.1.1.49). Catalysed by glucose-6-phosphate 1-dehydrogenase: zwf-4 (Achr_1990), zwf-1 (Achr_22330), Achr_25920.
Step 2: D-Glucono-1,5-lactone 6-phosphate => 6-Phospho-D-gluconate. D-Glucono-1,5-lactone 6-phosphate + H2O <=> 6-Phospho-D-gluconate (R02035, EC 3.1.1.31). Catalysed by 6-phosphogluconolactonase: Achr_25910, Achr_27060; 6-phosphogluconolactonase: ybhE (Achr_22420).
Step 3: 6-Phospho-D-gluconate => 2-Dehydro-3-deoxy-6-phospho-D-gluconate. 6-Phospho-D-gluconate <=> 2-Dehydro-3-deoxy-6-phospho-D-gluconate + H2O (R02036, EC 4.2.1.12). Catalysed by phosphogluconate dehydratase: edd-2 (Achr_22350), edd-1 (Achr_27090).
Step 4: 2-Dehydro-3-deoxy-6-phospho-D-gluconate <=> D-Glyceraldehyde 3-phosphate + Pyruvate (R05605, EC 4.1.2.14). Catalysed by 2-dehydro-3-deoxyphosphogluconate aldolase / (4S)-4-hydroxy-2-oxoglutarate aldolase: Achr_14050, eda-1 (Achr_22320), eda-2 (Achr_27050).

## Reaction sequence 7
Step 1: Glycine + Lipoylprotein <=> [Protein]-S8-aminomethyldihydrolipoyllysine + CO2 (R03425, EC 1.4.4.2). Catalysed by glycine cleavage system P protein (glycine dehydrogenase): gcvP2 (Achr_21350), gcvP1 (Achr_36600).
Step 2: [Protein]-S8-aminomethyldihydrolipoyllysine + Tetrahydrofolate <=> Dihydrolipoylprotein + 5,10-Methylenetetrahydrofolate + Ammonia (R04125, EC 2.1.2.10). Catalysed by glycine cleavage system T protein (aminomethyltransferase): gcvT3 (Achr_21370), gcvT (Achr_36620).
Step 3: Dihydrolipoylprotein => Lipoylprotein. Dihydrolipoylprotein + NAD+ <=> Lipoylprotein + NADH + H+ (R03815, EC 1.8.1.4). Catalysed by dihydrolipoyl dehydrogenase: lpdA.
Step 4: From the substrate of step 2: Glycine + Tetrahydrofolate => Ammonia + 5,10-Methylenetetrahydrofolate. Glycine + Tetrahydrofolate + NAD+ <=> 5,10-Methylenetetrahydrofolate + Ammonia + CO2 + NADH + H+ (R01221, EC 1.4.1.27). Catalysed by glycine cleavage system P protein (glycine dehydrogenase): gcvP2, gcvP1; dihydrolipoyl dehydrogenase: lpdA; glycine cleavage system T protein (aminomethyltransferase): gcvT3, gcvT; glycine cleavage system H protein: gcvH (Achr_36610).

## Reaction sequence 8
Step 1: 3-Phospho-D-glycerate => 3-Phosphonooxypyruvate. 3-Phospho-D-glycerate + NAD+ <=> 3-Phosphonooxypyruvate + NADH + H+ (R01513, EC 1.1.1.95). Catalysed by D-3-phosphoglycerate dehydrogenase / 2-oxoglutarate reductase: Achr_10500, serA (Achr_3760).
Step 2: 3-Phosphonooxypyruvate => O-Phospho-L-serine. O-Phospho-L-serine + 2-Oxoglutarate <=> 3-Phosphonooxypyruvate + L-Glutamate (R04173, EC 2.6.1.52). Catalysed by phosphoserine aminotransferase: serC (Achr_26970).
Step 3: O-Phospho-L-serine => L-Serine. O-Phospho-L-serine + H2O <=> L-Serine + Orthophosphate (R00582, EC 3.1.3.3). Catalysed by phosphoserine phosphatase: serB (Achr_33790).

## Reaction sequence 9
Step 1: L-Serine => O-Acetyl-L-serine. L-Serine + Acetyl-CoA <=> O-Acetyl-L-serine + CoA (R00586, EC 2.3.1.30). Catalysed by serine O-acetyltransferase: cysE2 (Achr_10030), nifP (Achr_1510), cysE3 (Achr_24350).
Step 2: O-Acetyl-L-serine + Hydrogen sulfide => L-Cysteine. O-Acetyl-L-serine + Hydrogen sulfide <=> L-Cysteine + Acetate (R00897, EC 2.5.1.47). Catalysed by cysteine synthase: cysK (Achr_16500).

## Reaction sequence 10
Step 1: Acetyl-CoA <=> Acetyl phosphate. Acetyl-CoA + Orthophosphate <=> CoA + Acetyl phosphate (R00230, EC 2.3.1.8). Catalysed by phosphate acetyltransferase: pta-3 (Achr_40260); phosphate acetyltransferase: pta-1 (Achr_24490), pta-2 (Achr_9310).
Step 2: Acetyl phosphate <=> Acetate. ATP + Acetate <=> ADP + Acetyl phosphate (R00315, EC 2.7.2.1). Catalysed by acetate kinase: Achr_24480, Achr_40270, Achr_9320.

## Reaction sequence 11
Step 1: (S)-Malate <=> Pyruvate + CO2. (S)-Malate + NADP+ <=> Pyruvate + CO2 + NADPH + H+ (R00216, EC 1.1.1.40). Catalysed by malate dehydrogenase (oxaloacetate-decarboxylating)(NADP+): maeB (Achr_6580).
Step 2: Pyruvate => Phosphoenolpyruvate. ATP + Pyruvate + Orthophosphate <=> AMP + Phosphoenolpyruvate + Diphosphate (R00206, EC 2.7.9.1). Catalysed by pyruvate, orthophosphate dikinase: ppdK (Achr_21700).

## Reaction sequence 12 (genes listed for only part of it)
Step 1: CO2 + D-Ribulose 1,5-bisphosphate => 3-Phospho-D-glycerate. Reaction R00024. No gene is listed for this step.
Step 2: 3-Phospho-D-glycerate <=> 3-Phospho-D-glyceroyl phosphate. Reaction R01512 (pgk), as in step 7 of reaction sequence 1.
Step 3: 3-Phospho-D-glyceroyl phosphate <=> D-Glyceraldehyde 3-phosphate. Reaction R01061 (gapB), as in step 6 of reaction sequence 1.
Step 4: D-Glyceraldehyde 3-phosphate <=> Glycerone phosphate. Reaction R01015 (tpiA-3), as in step 5 of reaction sequence 1.
Step 5: D-Glyceraldehyde 3-phosphate + Glycerone phosphate <=> D-Fructose 1,6-bisphosphate. Reaction R01068 (fba), as in step 4 of reaction sequence 1.
Step 6: D-Fructose 1,6-bisphosphate => D-Fructose 6-phosphate. D-Fructose 1,6-bisphosphate + H2O <=> D-Fructose 6-phosphate + Orthophosphate (R00762, EC 3.1.3.11). Catalysed by fructose-1,6-bisphosphatase I: fbp (Achr_6260).
Step 7: D-Fructose 6-phosphate + D-Glyceraldehyde 3-phosphate <=> D-Erythrose 4-phosphate + D-Xylulose 5-phosphate. Reaction R01067 (tktA-3), as in step 1 of reaction sequence 4.
Step 8: D-Erythrose 4-phosphate + Glycerone phosphate => Sedoheptulose 1,7-bisphosphate. Sedoheptulose 1,7-bisphosphate <=> Glycerone phosphate + D-Erythrose 4-phosphate (R01829, EC 4.1.2.13). Catalysed by fructose-bisphosphate aldolase, class II: fba.
Step 9: From the product of step 7: D-Erythrose 4-phosphate + D-Fructose 6-phosphate <=> Sedoheptulose 7-phosphate + D-Glyceraldehyde 3-phosphate. Reaction R08575 (talB-3), as in step 2 of reaction sequence 4.
Step 10: From the product of step 8: Sedoheptulose 1,7-bisphosphate => Sedoheptulose 7-phosphate. Reaction R01845. No gene is listed for this step.
Step 11: Sedoheptulose 7-phosphate + D-Glyceraldehyde 3-phosphate <=> D-Ribose 5-phosphate + D-Xylulose 5-phosphate. Reaction R01641 (tktA-3), as in step 3 of reaction sequence 4.
Step 12: D-Ribose 5-phosphate <=> D-Ribulose 5-phosphate. Reaction R01056 (rpiA-2), as in step 5 of reaction sequence 4.
Step 13: From the product of step 11: D-Xylulose 5-phosphate <=> D-Ribulose 5-phosphate. Reaction R01529 (rpe), as in step 4 of reaction sequence 4.
Step 14: D-Ribulose 5-phosphate => D-Ribulose 1,5-bisphosphate. Reaction R01523. No gene is listed for this step.

## Reaction sequence 13 (genes listed for only part of it)
Step 1: Acetyl-CoA <=> Pyruvate. Reaction R01196 or R10866. No gene is listed for this step.
Step 2: Pyruvate => Phosphoenolpyruvate. ATP + Pyruvate + H2O <=> AMP + Phosphoenolpyruvate + Orthophosphate (R00199, EC 2.7.9.2). Catalysed by pyruvate, water dikinase: ppsA (Achr_23280). Alternatively: Reaction R00206 (ppdK), as in step 2 of reaction sequence 11.
Step 3: Phosphoenolpyruvate => Oxaloacetate. Orthophosphate + Oxaloacetate <=> H2O + Phosphoenolpyruvate + CO2 (R00345, EC 4.1.1.31). Catalysed by phosphoenolpyruvate carboxylase: ppc (Achr_11000).
  Alternative to steps 2-3: Pyruvate => Oxaloacetate. ATP + Pyruvate + HCO3- <=> ADP + Orthophosphate + Oxaloacetate (R00344, EC 6.4.1.1). Catalysed by pyruvate carboxylase subunit A: pycA (Achr_2030); pyruvate carboxylase subunit B: pycB (Achr_2040).
Step 4: Oxaloacetate <=> (S)-Malate. Reaction R00342 (mdh), as in step 10 of reaction sequence 2.
Step 5: (S)-Malate <=> Fumarate. Reaction R01082 (fumB, fumC2), as in step 9 of reaction sequence 2.
Step 6: Fumarate <=> Succinate. Reaction R02164 (sdhA, sdhB, sdhC, sdhD), as in step 8 of reaction sequence 2.
Step 7: Succinate <=> Succinyl-CoA. Reaction R00405 (sucD, sucC), as in step 7 of reaction sequence 2.
Step 8: Succinyl-CoA <=> 2-Oxoglutarate. Reaction R01197. No gene is listed for this step.
Step 9: 2-Oxoglutarate <=> Isocitrate. Reaction R00267 (icd), as in step 3 of reaction sequence 2.
Step 10: Isocitrate => cis-Aconitate. Reaction R01900 (acnA, acnB), as in step 2 of reaction sequence 2.
Step 11: cis-Aconitate => Citrate. Reaction R01325 (acnA, acnB), as in step 2 of reaction sequence 2.
Step 12: Citrate => (3S)-Citryl-CoA. Reaction R01322. No gene is listed for this step.
Step 13: (3S)-Citryl-CoA => Oxaloacetate + Acetyl-CoA. Reaction R00354. No gene is listed for this step.

## Reaction sequence 14 (genes listed for only part of it)
Step 1: Glycine => L-Serine. 5,10-Methylenetetrahydrofolate + Glycine + H2O <=> Tetrahydrofolate + L-Serine (R00945, EC 2.1.2.1). Catalysed by glycine hydroxymethyltransferase: glyA (Achr_9460).
Step 2: L-Serine => Hydroxypyruvate. Reaction R00588. No gene is listed for this step.
Step 3: Hydroxypyruvate => D-Glycerate. D-Glycerate + NAD+ <=> Hydroxypyruvate + NADH + H+ (R01388, EC 1.1.1.29). Catalysed by glycerate dehydrogenase: Achr_9250.
Step 4: D-Glycerate => 2-Phospho-D-glycerate. Reaction R08572. No gene is listed for this step.
Step 5: 2-Phospho-D-glycerate <=> Phosphoenolpyruvate. Reaction R00658 (eno, Achr_22290), as in step 9 of reaction sequence 1.
Step 6: Phosphoenolpyruvate => Oxaloacetate. Reaction R00345 (ppc), as in step 3 of reaction sequence 13.
Step 7: Oxaloacetate <=> (S)-Malate. Reaction R00342 (mdh), as in step 10 of reaction sequence 2.
Step 8: (S)-Malate => L-Malyl-CoA. Reaction R01256. No gene is listed for this step.
Step 9: L-Malyl-CoA <=> Glyoxylate. Reaction R00473. No gene is listed for this step.
Step 10: Glyoxylate => Glycine. Reaction R00588. No gene is listed for this step.

## Further reactions
  Acetyl-CoA => Malonyl-CoA. ATP + Acetyl-CoA + HCO3- <=> ADP + Orthophosphate + Malonyl-CoA (R00742, EC 6.4.1.2). Catalysed by acetyl-CoA carboxylase, biotin carboxylase subunit: accC (Achr_34310); acetyl-CoA carboxylase carboxyl transferase subunit alpha: accA (Achr_11540); acetyl-CoA carboxylase carboxyl transferase subunit beta: accD (Achr_14180); acetyl-CoA carboxylase biotin carboxyl carrier protein: accB (Achr_34300).
  3-Hydroxypropionyl-CoA => Propenoyl-CoA. 3-Hydroxypropionyl-CoA <=> Propenoyl-CoA + H2O (R03045, EC 4.2.1.17). Catalysed by 3-hydroxyacyl-CoA dehydrogenase / enoyl-CoA hydratase / 3-hydroxybutyryl-CoA epimerase / enoyl-CoA isomerase: Achr_26410, fadB (Achr_28400).
  Crotonoyl-CoA <=> (S)-3-Hydroxybutanoyl-CoA. (S)-3-Hydroxybutanoyl-CoA <=> Crotonoyl-CoA + H2O (R03026, EC 4.2.1.17). Catalysed by 3-hydroxyacyl-CoA dehydrogenase / enoyl-CoA hydratase / 3-hydroxybutyryl-CoA epimerase / enoyl-CoA isomerase: Achr_26410, fadB.
  (S)-3-Hydroxybutanoyl-CoA <=> Acetoacetyl-CoA. (S)-3-Hydroxybutanoyl-CoA + NAD+ <=> Acetoacetyl-CoA + NADH + H+ (R01975, EC 1.1.1.35). Catalysed by 3-hydroxyacyl-CoA dehydrogenase / enoyl-CoA hydratase / 3-hydroxybutyryl-CoA epimerase / enoyl-CoA isomerase: Achr_26410, fadB.
  Acetoacetyl-CoA <=> Acetyl-CoA. 2 Acetyl-CoA <=> CoA + Acetoacetyl-CoA (R00238, EC 2.3.1.9). Catalysed by acetyl-CoA C-acetyltransferase: Achr_21330, phbA (Achr_22900), Achr_24110, Achr_26420, Achr_28480, Achr_33860.
  Acetoacetyl-CoA <=> (R)-3-Hydroxybutanoyl-CoA. (R)-3-Hydroxybutanoyl-CoA + NADP+ <=> Acetoacetyl-CoA + NADPH + H+ (R01977, EC 1.1.1.36). Catalysed by acetoacetyl-CoA reductase: phbB (Achr_22890).
  (R)-3-Hydroxybutanoyl-CoA <=> Crotonoyl-CoA. (R)-3-Hydroxybutanoyl-CoA <=> Crotonoyl-CoA + H2O (R03027, EC 4.2.1.55). Catalysed by 3-hydroxybutyryl-CoA dehydratase: phaJ (Achr_17630).
  Hydrogen peroxide => Oxygen. 2 Hydrogen peroxide <=> Oxygen + 2 H2O (R00009, EC 1.11.1.6). Catalysed by catalase: Achr_23810, Achr_37270.
  beta-D-Glucose 6-phosphate => D-Glucono-1,5-lactone 6-phosphate. beta-D-Glucose 6-phosphate + NAD+ <=> D-Glucono-1,5-lactone 6-phosphate + NADH + H+ (R10907, EC 1.1.1.363). Catalysed by glucose-6-phosphate 1-dehydrogenase: zwf-4, zwf-1, Achr_25920.
  Acetate => Acetyl-CoA. ATP + Acetate + CoA <=> AMP + Diphosphate + Acetyl-CoA (R00235, EC 6.2.1.1). Catalysed by acetyl-CoA synthetase: Achr_5300.
  CO2 <=> CO. CO + H2O + 2 Oxidized ferredoxin <=> CO2 + 2 Reduced ferredoxin + 2 H+ (R07157, EC 1.2.7.4). Catalysed by anaerobic carbon-monoxide dehydrogenase iron sulfur subunit: cooF (Achr_4460); anaerobic carbon-monoxide dehydrogenase catalytic subunit: cooS (Achr_4450).
  10-Formyltetrahydrofolate => 5,10-Methenyltetrahydrofolate. 5,10-Methenyltetrahydrofolate + H2O <=> 10-Formyltetrahydrofolate + H+ (R01655, EC 3.5.4.9). Catalysed by methylenetetrahydrofolate dehydrogenase (NADP+) / methenyltetrahydrofolate cyclohydrolase: folD (Achr_23010).
  5,10-Methenyltetrahydrofolate => 5,10-Methylenetetrahydrofolate. 5,10-Methylenetetrahydrofolate + NADP+ <=> 5,10-Methenyltetrahydrofolate + NADPH (R01220, EC 1.5.1.5). Catalysed by methylenetetrahydrofolate dehydrogenase (NADP+) / methenyltetrahydrofolate cyclohydrolase: folD.
  5,10-Methylenetetrahydrofolate => 5-Methyltetrahydrofolate. 5-Methyltetrahydrofolate + NAD+ <=> 5,10-Methylenetetrahydrofolate + NADH + H+ (R07168, EC 1.5.1.54). Catalysed by methylenetetrahydrofolate reductase (NADH): metF (Achr_38180).
  3-Oxopropanoate => Acetyl-CoA. 3-Oxopropanoate + CoA + NAD+ <=> Acetyl-CoA + CO2 + NADH + H+ (R00705, EC 1.2.1.18, 1.2.1.27). Catalysed by malonate-semialdehyde dehydrogenase (acetylating) / methylmalonate-semialdehyde dehydrogenase: Achr_24260, Achr_31470.
  3-Oxopropanoate => Acetyl-CoA. 3-Oxopropanoate + CoA + NADP+ <=> Acetyl-CoA + CO2 + NADPH + H+ (R00706, EC 1.2.1.18). Catalysed by malonate-semialdehyde dehydrogenase (acetylating) / methylmalonate-semialdehyde dehydrogenase: Achr_24260, Achr_31470.
  Oxaloacetate => Phosphoenolpyruvate. ATP + Oxaloacetate <=> ADP + Phosphoenolpyruvate + CO2 (R00341, EC 4.1.1.49). Catalysed by phosphoenolpyruvate carboxykinase (ATP): pckA (Achr_35610).
  D-Ribose 5-phosphate <=> 5-Phospho-alpha-D-ribose 1-diphosphate. ATP + D-Ribose 5-phosphate <=> AMP + 5-Phospho-alpha-D-ribose 1-diphosphate (R01049, EC 2.7.6.1). Catalysed by ribose-phosphate pyrophosphokinase: Achr_5240, prsA (Achr_8940).
  Pyruvate => Acetyl-CoA. Pyruvate + CoA + NAD+ <=> Acetyl-CoA + CO2 + NADH + H+ (R00209, EC 1.2.1.104). Catalysed by pyruvate dehydrogenase E1 component subunit alpha: pdhA (Achr_5310); pyruvate dehydrogenase E1 component subunit beta: pdhB (Achr_5320); pyruvate dehydrogenase E1 component: aceE (Achr_6870); dihydrolipoyl dehydrogenase: lpdA; pyruvate dehydrogenase E2 component (dihydrolipoyllysine-residue acetyltransferase): pdhC (Achr_5330), aceF (Achr_6860), acoC (Achr_8730).
  (S)-3-Hydroxybutanoyl-CoA <=> Acetoacetyl-CoA. (S)-3-Hydroxybutanoyl-CoA + NADP+ <=> Acetoacetyl-CoA + NADPH + H+ (R01976, EC 1.1.1.157). Catalysed by 3-hydroxybutyryl-CoA dehydrogenase: hbd (Achr_20590), paac1 (Achr_20920), paaC (Achr_20930), Achr_39910.
  D-Glyceraldehyde 3-phosphate => 3-Phospho-D-glycerate. D-Glyceraldehyde 3-phosphate + NADP+ + H2O <=> 3-Phospho-D-glycerate + NADPH + H+ (R01058, EC 1.2.1.9). Catalysed by glyceraldehyde-3-phosphate dehydrogenase (NADP+): Achr_22280.
  2-Oxoglutarate => Succinyl-CoA. 2-Oxoglutarate + CoA + NAD+ <=> Succinyl-CoA + CO2 + NADH + H+ (R08549, EC 1.2.1.105). Catalysed by 2-oxoglutarate dehydrogenase E1 component: sucA; dihydrolipoyl dehydrogenase: lpdA; 2-oxoglutarate dehydrogenase E2 component (dihydrolipoamide succinyltransferase): sucB.
  alpha-D-Glucose 6-phosphate <=> beta-D-Fructose 6-phosphate (R02740, EC 5.3.1.9). Catalysed by glucose-6-phosphate isomerase: pgi, Achr_25900, Achr_7920.
  L-Serine => Ammonia + Pyruvate. L-Serine <=> Pyruvate + Ammonia (R00220, EC 4.3.1.17, 4.3.1.19). Catalysed by L-serine dehydratase: sdaA (Achr_21360); threonine dehydratase: ilvA (Achr_3820).
  Formate => CO2. Formate + NAD+ <=> H+ + CO2 + NADH (R00519, EC 1.17.1.9). Catalysed by formate dehydrogenase iron-sulfur subunit: fdhH (Achr_37950); formate dehydrogenase subunit gamma: fdhI (Achr_37940).
  D-Gluconic acid => 6-Phospho-D-gluconate. ATP + D-Gluconic acid <=> ADP + 6-Phospho-D-gluconate (R01737, EC 2.7.1.12). Catalysed by gluconokinase: Achr_24000.
  Formaldehyde => Formate. S-Formylglutathione + H2O <=> Formate + Glutathione (R00527, EC 3.1.2.12). Catalysed by S-formylglutathione hydrolase: fghA (Achr_11620).
  Formaldehyde => Formate. S-(Hydroxymethyl)glutathione + NAD+ <=> S-Formylglutathione + NADH + H+ (R06983, EC 1.1.1.284). Catalysed by S-(hydroxymethyl)glutathione dehydrogenase / alcohol dehydrogenase: Achr_11610.

Name of this pathway: Carbon metabolism - Azotobacter chroococcum
KEGG pathway acx01200
Class: Pathway map

Carbon metabolism is the most basic aspect of life. This map presents an overall view of central carbon metabolism, where the number of carbons is shown for each compound denoted by a circle, excluding a cofactor (CoA, CoM, THF, or THMPT) that is replaced by an asterisk. The map contains carbon utilization pathways of glycolysis (map00010), pentose phosphate pathway (map00030), and citrate cycle (map00020), and six known carbon fixation pathways (map00710 and map00720) as well as some pathways of methane metabolism (map00680). The six carbon fixation pathways are: (1) reductive pentose phosphate cycle (Calvin cycle) in plants and cyanobacteria that perform oxygenic photosynthesis, (2) reductive citrate cycle in photosynthetic green sulfur bacteria and some chemolithoautotrophs, (3) 3-hydroxypropionate bi-cycle in photosynthetic green nonsulfur bacteria, two variants of 4-hydroxybutyrate pathways in Crenarchaeota called (4) hydroxypropionate-hydroxybutyrate cycle and (5) dicarboxylate-hydroxybutyrate cycle, and (6) reductive acetyl-CoA pathway in methanogenic bacteria.

## Modules complete in this genome
  Serine biosynthesis, glycerate-3P => serine (M00020)
  Cysteine biosynthesis, serine => cysteine (M00021)
  Citrate cycle, first carbon oxidation, oxaloacetate => 2-oxoglutarate (M00010)
  Citrate cycle, second carbon oxidation, 2-oxoglutarate => oxaloacetate (M00011)
  Glyoxylate cycle (M00012)
  Glycolysis, core module involving three-carbon compounds (M00002)
  PRPP biosynthesis, ribose-5P => PRPP (M00005)
  Glycolysis (Embden-Meyerhof pathway), glucose => pyruvate (M00001)
  Pentose phosphate pathway, non-oxidative phase, fructose-6P => ribose-5P (M00007)
  Entner-Doudoroff pathway, glucose-6P => glyceraldehyde-3P + pyruvate (M00008)
  Citrate cycle (TCA cycle, Krebs cycle) (M00009)
  Glycine cleavage system (M00621)
  Phosphate acetyltransferase-acetate kinase pathway, acetyl-CoA => acetate (M00579)
  CAM (Crassulacean acid metabolism), dark (M00168)
  Pyruvate oxidation, pyruvate => acetyl-CoA (M00307)
  CAM (Crassulacean acid metabolism), light (M00169)
  Methylcitrate cycle (M00982)
